Citrate cycle (TCA cycle) in Tardibacter chloracetimidivorans
Subsystem of 1921510.0 (lanl/friendlyNets), a genome-scale metabolic model of Tardibacter chloracetimidivorans. It holds 6 reactions and 7 genes.
The model file names no subsystems; reactions are grouped by the subsystem or pathway that their identifiers have in BiGG, VMH, KEGG or MetaCyc, so a group may be only a fragment of its pathway.

reaction | equation | compartment | EC | gene rule | PMID
rxn00250_c0: Pyruvate:carbon-dioxide ligase (ADP-forming) | ATP + Pyruvate + H2CO3 => ADP + Phosphate + Oxaloacetate + H+ | cytosol | 6.4.1.1 | WP_072596253.1 | -
rxn00256_c0: acetyl-CoA:oxaloacetate C-acetyltransferase (thioester-hydrolysing) | H2O + Acetyl-CoA + Oxaloacetate => Citrate + CoA + H+ | cytosol | 2.3.3.1, 2.3.3.16, 2.3.3.3 | WP_072595743.1 | -
rxn00799_c0: (S)-malate hydro-lyase (fumarate-forming) | L-Malate <=> H2O + Fumarate | cytosol | 4.2.1.2 | WP_072595728.1 or WP_072598355.1 | -
rxn01387_c0: Isocitrate:NADP+ oxidoreductase (decarboxylating) | NADP + Isocitrate <=> NADPH + H+ + Oxalosuccinate | cytosol | 1.1.1.42 | WP_072596387.1 | -
rxn00199_c0: oxalosuccinate carboxy-lyase (2-oxoglutarate-forming) | Oxalosuccinate + H+ => CO2 + 2-Oxoglutarate | cytosol | 1.1.1.42, 4.1.1.- | WP_072596387.1 | -
rxn14048_c0: 2-oxoglutarate:ferredoxin oxidoreductase (decarboxylating) | CoA + 2-Oxoglutarate + 2 Oxidizedferredoxin => CO2 + H+ + Succinyl-CoA + 2 Reducedferredoxin | cytosol | 1.2.7.3 | WP_072598353.1 or WP_072598353.1 or WP_072598352.1 | -